Histidine Metabolism in Escherichia coli (genome 562.63869)
Subsystem of BiGGr 562_63869, a genome-scale metabolic model of Escherichia coli (genome 562.63869). It holds 10 reactions and 8 genes.
The model file names no subsystems; reactions are grouped by the subsystem or pathway that their identifiers have in BiGG, VMH, KEGG or MetaCyc, so a group may be only a fragment of its pathway.

reaction | equation | compartment | EC | gene rule | PMID
phosphoribosylpyrophosphate synthetase | ATP(4-) + D-ribofuranose 5-phosphate(2-) <-> adenosine 5'-monophosphate(2-) + hydron + 5-O-phosphonato-alpha-D-ribofuranosyl diphosphate(5-) | cytosol | 2.7.6.1 | HJCGBEEI_01346 | -
ATP phosphoribosyltransferase | ATP(4-) + 5-O-phosphonato-alpha-D-ribofuranosyl diphosphate(5-) -> diphosphate(3-) + 1-(5-phospho-beta-D-ribosyl)-ATP(6-) | cytosol | 2.4.2.17 | HJCGBEEI_02192 | -
phosphoribosyl-ATP pyrophosphatase | H2O + 1-(5-phospho-beta-D-ribosyl)-ATP(6-) -> hydron + diphosphate(3-) + 1-(5-phosphonato-beta-D-ribosyl)-5'-AMP(4-) | cytosol | 3.6.1.31 | HJCGBEEI_05202 | -
phosphoribosyl-AMP cyclohydrolase | H2O + 1-(5-phosphonato-beta-D-ribosyl)-5'-AMP(4-) -> 1-(5-phospho-beta-D-ribosyl)-5-[(5-phospho-beta-D-ribosylamino)methylideneamino]imidazole-4-carboxamide(4-) | cytosol | 3.5.4.19 | HJCGBEEI_05202 | -
1-(5-phosphoribosyl)-5-[(5-phosphoribosylamino)methylideneamino)imidazole-4-carboxamide isomerase | 1-(5-phospho-beta-D-ribosyl)-5-[(5-phospho-beta-D-ribosylamino)methylideneamino]imidazole-4-carboxamide(4-) <-> 5-[(5-phospho-1-deoxy-D-ribulos-1-ylimino)methylamino]-1-(5-phospho-beta-D-ribosyl)imidazole-4-carboxamide(4-) | cytosol | 5.3.1.16 | HJCGBEEI_05200 | -
Imidazole-glycerol-3-phosphate synthase | L-glutamine + 5-[(5-phospho-1-deoxy-D-ribulos-1-ylimino)methylamino]-1-(5-phospho-beta-D-ribosyl)imidazole-4-carboxamide(4-) -> 5-amino-1-(5-phospho-D-ribosyl)imidazole-4-carboxamide(2-) + D-erythro-1-(imidazol-4-yl)glycerol 3-phosphate(2-) + L-glutamate(1-) + hydron | cytosol | 2.4.2.-, 4.1.3.-, 4.3.2. | HJCGBEEI_02197 and HJCGBEEI_05201 | -
imidazoleglycerol-phosphate dehydratase | D-erythro-1-(imidazol-4-yl)glycerol 3-phosphate(2-) -> H2O + 3-(imidazol-4-yl)-2-oxopropyl phosphate(2-) | cytosol | 4.2.1.19 | HJCGBEEI_02196 | -
histidinol-phosphate transaminase | L-glutamate(1-) + 3-(imidazol-4-yl)-2-oxopropyl phosphate(2-) -> 2-oxoglutarate(2-) + L-histidinol phosphate(1-) | cytosol | 2.6.1.9 | GAP | -
histidinol-phosphatase | H2O + L-histidinol phosphate(1-) -> L-histidinol(1+) + phosphate | cytosol | - | HJCGBEEI_02196 | -
histidinol dehydrogenase | H2O + L-histidinol(1+) + 2 NAD(1-) -> 3 hydron + L-histidine zwitterion + 2 NADH(2-) | cytosol | 1.1.1.23 | GAP | -